One subsystem of EMBL GEMs Lactobacillus iners DSM 13335, a genome-scale metabolic model of Lactobacillus iners DSM 13335: 4 reactions and 4 genes.
The model file names no subsystems; reactions are grouped by the subsystem or pathway that their identifiers have in BiGG, VMH, KEGG or MetaCyc, so a group may be only a fragment of its pathway.

1. Beta-fructofuranosidase
   H2O + Alpha,alpha'-Trehalose 6-phosphate -> D-Fructose + D-Glucose 6-phosphate  (cytosol)
   Genes: WP_006729786.1

2. Maltose 6  phosphate glucosidase, EC 3.2.1.122
   H2O + Maltose 6'-phosphate -> D-Glucose 6-phosphate + D-Glucose  (cytosol)
   Genes: WP_006729786.1

3. Alpha glucosidase, EC 3.2.1.20
   H2O + Maltose -> 2 D-Glucose  (cytosol)
   Genes: WP_006728944.1 or G6Z82_RS02225

4. Maltose phosphorylase, EC 2.4.1.8
   Maltose + Phosphate -> D-Glucose + Beta D Glucose 1 phosphate  (cytosol)
   Genes: WP_006729726.1

Genes: WP_006729786.1, WP_006728944.1, G6Z82_RS02225, WP_006729726.1

Subsystem: Starch and sucrose metabolism